One subsystem of EMBL GEMs Olsenella uli DSM 7084, a genome-scale metabolic model of Olsenella uli DSM 7084: 12 reactions and 13 genes.
The model file names no subsystems; reactions are grouped by the subsystem or pathway that their identifiers have in BiGG, VMH, KEGG or MetaCyc, so a group may be only a fragment of its pathway.

1. 3-deoxy-D-arabino-heptulosonate 7-phosphate synthetase, EC 2.5.1.54
   D-Erythrose 4-phosphate + H2O + Phosphoenolpyruvate → 2-Dehydro-3-deoxy-D-arabino-heptonate 7-phosphate + Phosphate  (cytosol)
   Genes: aroF or OLSU_RS05775

2. 3-dehydroquinate synthase, EC 4.2.3.4
   2-Dehydro-3-deoxy-D-arabino-heptonate 7-phosphate → 3-Dehydroquinate + Phosphate  (cytosol)
   Genes: aroB

3. 3-dehydroquinate dehydratase, irreversible, EC 4.2.1.10
   3-Dehydroquinate → 3-Dehydroshikimate + H2O  (cytosol)
   Genes: OLSU_RS04210

4. Shikimate dehydrogenase, EC 1.1.1.282
   3-Dehydroshikimate + H+ + NADPH ⇌ NADP+ + Shikimate  (cytosol)

5. Shikimate kinase, EC 2.7.1.71
   ATP + Shikimate → ADP + H+ + Shikimate 5-phosphate  (cytosol)
   Genes: OLSU_RS04215 or OLSU_RS05640

6. 3-phosphoshikimate 1-carboxyvinyltransferase, EC 2.5.1.19
   Phosphoenolpyruvate + Shikimate 5-phosphate ⇌ 5-O-(1-Carboxyvinyl)-3-phosphoshikimate + Phosphate  (cytosol)
   Genes: aroA

7. Chorismate synthase, EC 4.2.3.5
   5-O-(1-Carboxyvinyl)-3-phosphoshikimate → Chorismate + Phosphate  (cytosol)
   Genes: aroC

8. Chorismate mutase, EC 5.4.99.5
   Chorismate → Prephenate  (cytosol)
   Genes: OLSU_RS04220 or aroF

9. Prephenate dehydrogenase, EC 1.3.1.12
   NAD+ + Prephenate → 3-(4-Hydroxyphenyl)pyruvate + CO2 + NADH  (cytosol)
   Genes: OLSU_RS04240

10. Tyrosine transaminase, EC 2.6.1.1, 2.6.1.5, 2.6.1.57
   2-Oxoglutarate + L-Tyrosine ⇌ 3-(4-Hydroxyphenyl)pyruvate + L-Glutamate  (cytosol)
   Genes: OLSU_RS00500 or OLSU_RS04185 or hisC

11. Phenylalanine transaminase, EC 2.6.1.9
   2-Oxoglutarate + L-Phenylalanine ⇌ L-Glutamate + Phenylpyruvate  (cytosol)
   Genes: OLSU_RS00500 or OLSU_RS04185 or hisC

12. Prephenate dehydratase, EC 4.2.1.91
   H+ + Prephenate → CO2 + H2O + Phenylpyruvate  (cytosol)
   Genes: OLSU_RS04220

Subsystem: Tyrosine, Tryptophan, and Phenylalanine Metabolism